Methylglyoxal Metabolism in an organism or community that the file does not name
Subsystem of F3M07_ (sirno/niche_expansion_data), a genome-scale metabolic model of an organism or community that the file does not name. It holds 4 reactions and 6 genes.
The model file names no subsystems; reactions are grouped by the subsystem or pathway that their identifiers have in BiGG, VMH, KEGG or MetaCyc, so a group may be only a fragment of its pathway.

1. Methylglyoxal synthase, EC 4.2.3.3
   Dihydroxyacetone phosphate => Methylglyoxal + Phosphate  (cytosol)
   Genes: SEED_fig_6666666_304735_peg_20 (can also be spontaneous)

2. Aldose reductase (methylglyoxal), EC 1.1.1.-
   H+ + Methylglyoxal + NADPH => Acetol + NADP+  (cytosol)
   Genes: SEED_fig_6666666_304735_peg_3205

3. Lactoylglutathione lyase, EC 4.4.1.5
   Reduced glutathione + Methylglyoxal => (R)-S-Lactoylglutathione  (cytosol)
   Genes: SEED_fig_6666666_304735_peg_197 or SEED_fig_6666666_304735_peg_2230

4. Hydroxyacylglutathione hydrolase, EC 3.1.2.6
   H2O + (R)-S-Lactoylglutathione => Reduced glutathione + H+ + D-Lactate  (cytosol)
   Genes: SEED_fig_6666666_304735_peg_1934 or SEED_fig_6666666_304735_peg_2023